Retinol metabolism in Wigglesworthia glossinidia endosymbiont of Glossina morsitans morsitans (Yale colony)
Subsystem of Path2Models BMID000000141651, a genome-scale metabolic model of Wigglesworthia glossinidia endosymbiont of Glossina morsitans morsitans (Yale colony). It holds 1 reaction and 1 gene.
The model assigns no subsystems; reactions are grouped by the KEGG pathway of their KEGG reaction, so a group may be only a fragment of its pathway. Arrows are two-way because the pipeline did not curate directions.

1. retinyl-palmitate palmitohydrolase (MNXR6164_i), EC 3.1.1.-, 3.1.1.1, 3.1.1.13, 3.1.1.21, 3.1.1.3, 3.1.1.64
   H2O + all-trans-retinyl palmitate <=> H(+) + palmitate + all-trans-retinol  (intracellular)
   Genes: MetaCyc_GJU3_162_MONOMER